One subsystem of agita_genomic (mishakula-group/Dechloromonas_agitata_GSM), a genome-scale metabolic model of an organism or community that the file does not name: 6 reactions and 4 genes.

- 2 S-Adenosyl-L-methionine-c0 + UroporphyrinogenIII-c0 <=> H+-c0 + 2 S-Adenosyl-homocysteine-c0 + Precorrin 2-c0 in the cytosol. S-adenosyl-L-methionine:uroporphyrin-III C-methyltransferase (EC 2.1.1.107), encoded by NZ_KI912532_1_3582921_3583655.
- S-Adenosyl-L-methionine-c0 + UroporphyrinogenIII-c0 <=> H+-c0 + S-Adenosyl-homocysteine-c0 + Precorrin 1 in the cytosol. S-adenosyl-L-methionine:uroporphyrinogen-III C-methyltransferase (EC 2.1.1.107), encoded by NZ_KI912532_1_3582921_3583655.
- S-Adenosyl-L-methionine-c0 + Precorrin 1 <=> S-Adenosyl-homocysteine-c0 + Precorrin 2-c0 in the cytosol. S-adenosyl-L-methionine:precorrin-1 C-methyltransferase (EC 2.1.1.107), encoded by NZ_KI912532_1_3582921_3583655.
- S-Adenosyl-L-methionine-c0 + Cobalt-precorrin 5B-c0 <=> S-Adenosyl-homocysteine-c0 + Cobalt-precorrin 6-c0 in the cytosol. S-adenosyl-L-methionine:cobalt-precorrin-5B (C1)-methyltransferase (EC 2.1.1.195), encoded by NZ_KI912532_1_1082342_1081275.
- 2 H2O-c0 + 2 ATP-c0 + 2 L-Glutamine-c0 + Cobyrinate => 2 Phosphate-c0 + 2 H+-c0 + 2 ADP-c0 + 2 L-Glutamate-c0 + Cob(II)yrinate diamide in the cytosol. cobyrinate:L-glutamine amido-ligase (ADP-forming) (EC 6.3.5.11), encoded by NZ_KI912532_1_1076857_1075604.
- S-Adenosyl-L-methionine-c0 + Cobalt-precorrin 7-c0 => H+-c0 + S-Adenosyl-homocysteine-c0 + Cobalt-precorrin 8-c0 in the cytosol. S-adenosyl-L-methionine:precorrin-7 C15-methyltransferase (C-12-decarboxylating) (EC 2.1.1.196), encoded by NZ_KI912532_1_1081113_1079914.

Subsystem: cob(II)yrinate a,c-diamide biosynthesis I (early cobalt insertion)